A KEGG organism pathway
Organism: Ralstonia syzygii subsp. celebesensis (Prokaryotes > Bacteria > Betaproteobacteria > Ralstonia)
Genes are placed on KEGG's reference pathway by orthology. The organism may not use every step.
Only part of this genome's gene assignments is listed here. (part 3 of 8)

Reaction sequence 27:
(4) New starting compound: L-Aspartate <=> beta-Alanine. L-Aspartate <=> beta-Alanine + CO2 (R00489, EC 4.1.1.11). Catalysed by aspartate 1-decarboxylase: JK151_14630.
(5) (R)-Pantoate + beta-Alanine <=> Pantothenate. ATP + (R)-Pantoate + beta-Alanine <=> AMP + Diphosphate + Pantothenate (R02473, EC 6.3.2.1). Catalysed by pantoate--beta-alanine ligase: JK151_17330.

Reaction sequence 28:
(1) D-Fructose 6-phosphate + D-Glyceraldehyde 3-phosphate <=> D-Erythrose 4-phosphate + D-Xylulose 5-phosphate (R01067, EC 2.2.1.1). Catalysed by transketolase: tkt (JK151_14730).
(2) D-Erythrose 4-phosphate + D-Fructose 6-phosphate <=> Sedoheptulose 7-phosphate + D-Glyceraldehyde 3-phosphate. Sedoheptulose 7-phosphate + D-Glyceraldehyde 3-phosphate <=> D-Erythrose 4-phosphate + D-Fructose 6-phosphate (R08575, EC 2.2.1.2). Catalysed by transaldolase: tal (JK151_10130).
(3) Sedoheptulose 7-phosphate + D-Glyceraldehyde 3-phosphate <=> D-Ribose 5-phosphate + D-Xylulose 5-phosphate (R01641, EC 2.2.1.1). Catalysed by transketolase: tkt.
(4) D-Xylulose 5-phosphate <=> D-Ribulose 5-phosphate. D-Ribulose 5-phosphate <=> D-Xylulose 5-phosphate (R01529, EC 5.1.3.1). Catalysed by ribulose-phosphate 3-epimerase: rpe (JK151_15395).
(5) D-Ribulose 5-phosphate <=> D-Ribose 5-phosphate. D-Ribose 5-phosphate <=> D-Ribulose 5-phosphate (R01056, EC 5.3.1.6). Catalysed by ribose 5-phosphate isomerase A: rpiA (JK151_10135).

Reaction sequence 29:
(1) Pantothenate <=> D-4'-Phosphopantothenate. ATP + Pantothenate <=> ADP + D-4'-Phosphopantothenate (R03018, EC 2.7.1.33). Catalysed by type III pantothenate kinase: JK151_03815.
(2) D-4'-Phosphopantothenate <=> (R)-4'-Phosphopantothenoyl-L-cysteine. CTP + D-4'-Phosphopantothenate + L-Cysteine <=> CMP + Diphosphate + (R)-4'-Phosphopantothenoyl-L-cysteine (R04231, EC 6.3.2.5). Catalysed by phosphopantothenoylcysteine decarboxylase / phosphopantothenate---cysteine ligase: coaBC (JK151_17680).
(3) (R)-4'-Phosphopantothenoyl-L-cysteine <=> Pantetheine 4'-phosphate. (R)-4'-Phosphopantothenoyl-L-cysteine <=> Pantetheine 4'-phosphate + CO2 (R03269, EC 4.1.1.36). Catalysed by phosphopantothenoylcysteine decarboxylase / phosphopantothenate---cysteine ligase: coaBC.
(4) Pantetheine 4'-phosphate <=> Dephospho-CoA. ATP + Pantetheine 4'-phosphate <=> Diphosphate + Dephospho-CoA (R03035, EC 2.7.7.3). Catalysed by pantetheine-phosphate adenylyltransferase: coaD (JK151_03425).
(5) Dephospho-CoA <=> CoA. ATP + Dephospho-CoA <=> ADP + CoA (R00130, EC 2.7.1.24). Catalysed by dephospho-CoA kinase: JK151_15115.

Reaction sequence 30:
(1) Pimeloyl-[acyl-carrier protein] <=> 8-Amino-7-oxononanoate. Pimeloyl-[acyl-carrier protein] + L-Alanine <=> 8-Amino-7-oxononanoate + Acyl-carrier protein + CO2 (R10124, EC 2.3.1.47). Catalysed by 8-amino-7-oxononanoate synthase: bioF (JK151_11765).
(2) New starting compound: Pimeloyl-CoA <=> 8-Amino-7-oxononanoate. Pimeloyl-CoA + L-Alanine <=> 8-Amino-7-oxononanoate + CoA + CO2 (R03210, EC 2.3.1.47). Catalysed by 8-amino-7-oxononanoate synthase: bioF.
(3) 8-Amino-7-oxononanoate <=> 7,8-Diaminononanoate. S-Adenosyl-L-methionine + 8-Amino-7-oxononanoate <=> S-Adenosyl-4-methylthio-2-oxobutanoate + 7,8-Diaminononanoate (R03231, EC 2.6.1.62). Catalysed by adenosylmethionine---8-amino-7-oxononanoate aminotransferase: JK151_11760.
(4) 7,8-Diaminononanoate <=> Dethiobiotin. ATP + 7,8-Diaminononanoate + CO2 <=> ADP + Orthophosphate + Dethiobiotin (R03182, EC 6.3.3.3). Catalysed by dethiobiotin synthetase: bioD (JK151_11770).
(5) Dethiobiotin <=> Biotin. Dethiobiotin + Sulfur donor + 2 S-Adenosyl-L-methionine + 2 e- + 2 H+ <=> Biotin + 2 L-Methionine + 2 5'-Deoxyadenosine (R01078, EC 2.8.1.6). Catalysed by biotin synthase: bioB (JK151_04045).

Reaction sequence 31:
(1) D-Galactonate <=> 2-Dehydro-3-deoxy-D-galactonate. D-Galactonate <=> 2-Dehydro-3-deoxy-D-galactonate + H2O (R03033, EC 4.2.1.6). Catalysed by galactonate dehydratase: dgoD (JK151_14735).
(2) 2-Dehydro-3-deoxy-D-galactonate <=> 2-Dehydro-3-deoxy-6-phospho-D-galactonate. ATP + 2-Dehydro-3-deoxy-D-galactonate <=> ADP + 2-Dehydro-3-deoxy-6-phospho-D-galactonate (R03387, EC 2.7.1.58). Catalysed by 2-dehydro-3-deoxygalactonokinase: JK151_14775.
(3) 2-Dehydro-3-deoxy-6-phospho-D-galactonate <=> D-Glyceraldehyde 3-phosphate. 2-Dehydro-3-deoxy-6-phospho-D-galactonate <=> Pyruvate + D-Glyceraldehyde 3-phosphate (R01064, EC 4.1.2.21). Catalysed by 2-dehydro-3-deoxyphosphogalactonate aldolase: JK151_14740.
(4) D-Glyceraldehyde 3-phosphate <=> 3-Phospho-D-glyceroyl phosphate. Reaction R01061 (gap), as in step 5 of reaction sequence 11.
(5) 3-Phospho-D-glyceroyl phosphate <=> 3-Phospho-D-glycerate. Reaction R01512 (JK151_05560), as in step 4 of reaction sequence 11.

Reaction sequence 32:
(1) GTP <=> (8S)-3',8-Cyclo-7,8-dihydroguanosine 5'-triphosphate. GTP + S-Adenosyl-L-methionine + Reduced acceptor <=> (8S)-3',8-Cyclo-7,8-dihydroguanosine 5'-triphosphate + 5'-Deoxyadenosine + L-Methionine + Acceptor (R09394, EC 4.1.99.22). Catalysed by GTP 3',8-cyclase: moaA (JK151_16500), moaA (JK151_19410).
(2) (8S)-3',8-Cyclo-7,8-dihydroguanosine 5'-triphosphate <=> Precursor Z. (8S)-3',8-Cyclo-7,8-dihydroguanosine 5'-triphosphate + H2O <=> Precursor Z + Diphosphate (R11372, EC 4.6.1.17). Catalysed by cyclic pyranopterin monophosphate synthase: moaC (JK151_05615).
(3) Precursor Z <=> Molybdopterin. Precursor Z + 2 Thiocarboxy-[sulfur-carrier protein] <=> Molybdopterin + 2 Sulfur-carrier protein (R09395, EC 2.8.1.12). Catalysed by molybdopterin synthase catalytic subunit: JK151_10975.
(4) Molybdopterin <=> Adenylated molybdopterin. ATP + Molybdopterin <=> Diphosphate + Adenylated molybdopterin (R09726, EC 2.7.7.75). Catalysed by molybdopterin adenylyltransferase: mog (JK151_20040).
(5) Adenylated molybdopterin <=> Molybdoenzyme molybdenum cofactor. Adenylated molybdopterin + Molybdate <=> Molybdoenzyme molybdenum cofactor + AMP + H2O (R09735, EC 2.10.1.1). Catalysed by molybdopterin molybdotransferase: JK151_10965, JK151_19420.

Reaction sequence 33:
(1) IMP <=> N6-(1,2-Dicarboxyethyl)-AMP. GTP + IMP + L-Aspartate <=> GDP + Orthophosphate + N6-(1,2-Dicarboxyethyl)-AMP (R01135, EC 6.3.4.4). Catalysed by adenylosuccinate synthase: JK151_10100.
(2) N6-(1,2-Dicarboxyethyl)-AMP <=> AMP. N6-(1,2-Dicarboxyethyl)-AMP <=> Fumarate + AMP (R01083, EC 4.3.2.2). Catalysed by adenylosuccinate lyase: purB.
(3) AMP <=> ADP. ATP + AMP <=> 2 ADP (R00127, EC 2.7.4.3). Catalysed by adenylate kinase: adk (JK151_07685).
(4) ADP <=> ATP. ATP + NDP <=> ADP + Nucleoside triphosphate (R00331, EC 2.7.4.6). Catalysed by nucleoside-diphosphate kinase: ndk.

Reaction sequence 34:
(1) D-Ribulose 5-phosphate <=> D-Arabinose 5-phosphate. D-Arabinose 5-phosphate <=> D-Ribulose 5-phosphate (R01530, EC 5.3.1.13). Catalysed by arabinose-5-phosphate isomerase: JK151_03305.
(2) D-Arabinose 5-phosphate <=> 3-Deoxy-D-manno-octulosonate 8-phosphate. 3-Deoxy-D-manno-octulosonate 8-phosphate + Orthophosphate <=> Phosphoenolpyruvate + D-Arabinose 5-phosphate + H2O (R03254, EC 2.5.1.55). Catalysed by 2-dehydro-3-deoxyphosphooctonate aldolase (KDO 8-P synthase): kdsA (JK151_09575).
(3) 3-Deoxy-D-manno-octulosonate 8-phosphate <=> 3-Deoxy-D-manno-octulosonate. 3-Deoxy-D-manno-octulosonate 8-phosphate + H2O <=> 3-Deoxy-D-manno-octulosonate + Orthophosphate (R03350, EC 3.1.3.45). Catalysed by 3-deoxy-D-manno-octulosonate 8-phosphate phosphatase (KDO 8-P phosphatase): JK151_03310.
(4) 3-Deoxy-D-manno-octulosonate <=> CMP-3-deoxy-D-manno-octulosonate. CTP + 3-Deoxy-D-manno-octulosonate <=> Diphosphate + CMP-3-deoxy-D-manno-octulosonate (R03351, EC 2.7.7.38). Catalysed by 3-deoxy-manno-octulosonate cytidylyltransferase (CMP-KDO synthetase): kdsB (JK151_07690).

Reaction sequence 35 (genes listed for only part of it):
(1) L-Histidine <=> Urocanate. L-Histidine <=> Urocanate + Ammonia (R01168, EC 4.3.1.3). Catalysed by histidine ammonia-lyase: hutH (JK151_07390).
(2) Urocanate <=> 4-Imidazolone-5-propanoate. 4-Imidazolone-5-propanoate <=> Urocanate + H2O (R02914, EC 4.2.1.49). Catalysed by urocanate hydratase: JK151_07385.
(3) 4-Imidazolone-5-propanoate <=> N-Formimino-L-glutamate. 4-Imidazolone-5-propanoate + H2O <=> N-Formimino-L-glutamate (R02288, EC 3.5.2.7). Catalysed by imidazolonepropionase: JK151_07400.
(4) N-Formimino-L-glutamate <=> N-Formyl-L-glutamate. Reaction R02286.
(5) N-Formyl-L-glutamate <=> L-Glutamate. Reaction R00525.
* Alternative to steps 4-5: N-Formimino-L-glutamate <=> L-Glutamate. N-Formimino-L-glutamate + H2O <=> L-Glutamate + Formamide (R02285, EC 3.5.3.8). Catalysed by formiminoglutamase: JK151_07395.

Reaction sequence 36:
(1) beta-D-Glucose 6-phosphate <=> D-Glucono-1,5-lactone 6-phosphate. beta-D-Glucose 6-phosphate + NADP+ <=> D-Glucono-1,5-lactone 6-phosphate + NADPH + H+ (R02736, EC 1.1.1.363, 1.1.1.49). Catalysed by glucose-6-phosphate 1-dehydrogenase: zwf (JK151_18530).
(2) D-Glucono-1,5-lactone 6-phosphate <=> 6-Phospho-D-gluconate. D-Glucono-1,5-lactone 6-phosphate + H2O <=> 6-Phospho-D-gluconate (R02035, EC 3.1.1.31). Catalysed by 6-phosphogluconolactonase: pgl (JK151_18525); 6-phosphogluconolactonase: JK151_02110.
(3) 6-Phospho-D-gluconate <=> 2-Dehydro-3-deoxy-6-phospho-D-gluconate. 6-Phospho-D-gluconate <=> 2-Dehydro-3-deoxy-6-phospho-D-gluconate + H2O (R02036, EC 4.2.1.12). Catalysed by phosphogluconate dehydratase: JK151_18535.
(4) 2-Dehydro-3-deoxy-6-phospho-D-gluconate <=> D-Glyceraldehyde 3-phosphate + Pyruvate (R05605, EC 4.1.2.14). Catalysed by 2-dehydro-3-deoxyphosphogluconate aldolase / (4S)-4-hydroxy-2-oxoglutarate aldolase: JK151_13530.

Reaction sequence 37:
(1) Glycine + Lipoylprotein <=> [Protein]-S8-aminomethyldihydrolipoyllysine + CO2 (R03425, EC 1.4.4.2). Catalysed by glycine cleavage system P protein (glycine dehydrogenase): gcvP (JK151_04480).
(2) [Protein]-S8-aminomethyldihydrolipoyllysine + Tetrahydrofolate <=> Dihydrolipoylprotein + 5,10-Methylenetetrahydrofolate + Ammonia (R04125, EC 2.1.2.10). Catalysed by glycine cleavage system T protein (aminomethyltransferase): gcvT (JK151_04490).
(3) Dihydrolipoylprotein <=> Lipoylprotein. Dihydrolipoylprotein + NAD+ <=> Lipoylprotein + NADH + H+ (R03815, EC 1.8.1.4). Catalysed by dihydrolipoyl dehydrogenase: lpdA.
(4) From the substrate of step 2: Glycine + Tetrahydrofolate <=> Ammonia + 5,10-Methylenetetrahydrofolate. Glycine + Tetrahydrofolate + NAD+ <=> 5,10-Methylenetetrahydrofolate + Ammonia + CO2 + NADH + H+ (R01221, EC 1.4.1.27). Catalysed by glycine cleavage system P protein (glycine dehydrogenase): gcvP; dihydrolipoyl dehydrogenase: lpdA; glycine cleavage system T protein (aminomethyltransferase): gcvT; glycine cleavage system H protein: gcvH (JK151_04485).

Reaction sequence 38:
(1) Catechol <=> cis,cis-Muconate. Catechol + Oxygen <=> cis,cis-Muconate (R00817, EC 1.13.11.1). Catalysed by catechol 1,2-dioxygenase: catA (JK151_11725).
(2) cis,cis-Muconate <=> (S)-5-Oxo-2,5-dihydrofuran-2-acetate (R06989, EC 5.5.1.1). Catalysed by muconate cycloisomerase: JK151_11715.
(3) (S)-5-Oxo-2,5-dihydrofuran-2-acetate <=> 2-Oxo-2,3-dihydrofuran-5-acetate (R06990, EC 5.3.3.4). Catalysed by muconolactone D-isomerase: catC (JK151_11720).
(4) 2-Oxo-2,3-dihydrofuran-5-acetate <=> 3-Oxoadipate. 2-Oxo-2,3-dihydrofuran-5-acetate + H2O <=> 3-Oxoadipate (R02991, EC 3.1.1.24). Catalysed by 3-oxoadipate enol-lactonase: JK151_03880, pcaD (JK151_08300).

Reaction sequence 39:
(1) 3-Methyl-2-oxobutanoic acid + Acetyl-CoA <=> alpha-Isopropylmalate. alpha-Isopropylmalate + CoA <=> Acetyl-CoA + 3-Methyl-2-oxobutanoic acid + H2O (R01213, EC 2.3.3.13). Catalysed by 2-isopropylmalate synthase: JK151_12825.
(2) alpha-Isopropylmalate => (2R,3S)-3-Isopropylmalate. alpha-Isopropylmalate <=> 2-Isopropylmaleate + H2O (R03968, EC 4.2.1.33). Catalysed by 3-isopropylmalate/(R)-2-methylmalate dehydratase large subunit: leuC (JK151_21210); 3-isopropylmalate/(R)-2-methylmalate dehydratase small subunit: leuD (JK151_21205). Then: (2R,3S)-3-Isopropylmalate <=> 2-Isopropylmaleate + H2O (R04001, EC 4.2.1.33). Catalysed by 3-isopropylmalate/(R)-2-methylmalate dehydratase large subunit: leuC; 3-isopropylmalate/(R)-2-methylmalate dehydratase small subunit: leuD.
(3) (2R,3S)-3-Isopropylmalate <=> 4-Methyl-2-oxopentanoate. (2R,3S)-3-Isopropylmalate + NAD+ <=> (2S)-2-Isopropyl-3-oxosuccinate + NADH + H+ (R04426, EC 1.1.1.85). Catalysed by 3-isopropylmalate dehydrogenase: leuB (JK151_21200). Then: 4-Methyl-2-oxopentanoate + CO2 <=> (2S)-2-Isopropyl-3-oxosuccinate (R01652). Non-enzymatic.

Reaction sequence 40 (genes listed for only part of it):
(1) Acetyl-CoA <=> Malonyl-CoA. ATP + Acetyl-CoA + HCO3- <=> ADP + Orthophosphate + Malonyl-CoA (R00742, EC 6.4.1.2). Catalysed by acetyl-CoA carboxylase, biotin carboxylase subunit: accC (JK151_14910); acetyl-CoA carboxylase carboxyl transferase subunit alpha: JK151_09775; acetyl-CoA carboxylase carboxyl transferase subunit beta: JK151_21160; acetyl-CoA carboxylase biotin carboxyl carrier protein: JK151_14905.
(2) Malonyl-CoA <=> Malonyl-[acyl-carrier protein]. Malonyl-CoA + Acyl-carrier protein <=> CoA + Malonyl-[acyl-carrier protein] (R01626, EC 2.3.1.39). Catalysed by [acyl-carrier-protein] S-malonyltransferase: fabD (JK151_19350).
(3) From the substrate of step 1: Acetyl-CoA <=> Acetyl-[acyl-carrier protein]. Reaction R01624.
(4) Acetyl-[acyl-carrier protein] + Malonyl-[acyl-carrier protein] <=> Acetoacetyl-[acp]. Reaction R04355 (JK151_00950, JK151_09190, fabF), as in step 1 of reaction sequence 1.
* Alternative to steps 3-4: Acetyl-CoA + Malonyl-[acyl-carrier protein] <=> Acetoacetyl-[acp]. Acetyl-CoA + Malonyl-[acyl-carrier protein] <=> Acetoacetyl-[acp] + CoA + CO2 (R10707, EC 2.3.1.180). Catalysed by 3-oxoacyl-[acyl-carrier-protein] synthase III: JK151_19355, JK151_21665.

Reaction sequence 41:
(1) D-Glucose 1-phosphate <=> dTDP-glucose. dTTP + D-Glucose 1-phosphate <=> Diphosphate + dTDP-glucose (R02328, EC 2.7.7.24). Catalysed by glucose-1-phosphate thymidylyltransferase: rfbA (JK151_01170).
(2) dTDP-glucose <=> dTDP-4-oxo-6-deoxy-D-glucose. dTDP-glucose <=> dTDP-4-oxo-6-deoxy-D-glucose + H2O (R06513, EC 4.2.1.46). Catalysed by dTDP-glucose 4,6-dehydratase: rfbB (JK151_01160).
(3) dTDP-4-oxo-6-deoxy-D-glucose <=> dTDP-4-dehydro-beta-L-rhamnose (R06514, EC 5.1.3.13). Catalysed by dTDP-4-dehydrorhamnose 3,5-epimerase: rfbC (JK151_01175).
(4) dTDP-4-dehydro-beta-L-rhamnose <=> dTDP-L-rhamnose. dTDP-L-rhamnose + NADP+ <=> dTDP-4-dehydro-beta-L-rhamnose + NADPH + H+ (R02777, EC 1.1.1.133). Catalysed by dTDP-4-dehydrorhamnose reductase: rfbD (JK151_01165).

Reaction sequence 42:
(1) Octanoyl-[acp] <=> [Lipoyl-carrier protein E2]-N6-octanoyl-L-lysine. Octanoyl-[acp] + Lipoyl-carrier protein E2 <=> [Lipoyl-carrier protein E2]-N6-octanoyl-L-lysine + Acyl-carrier protein (R12427, EC 2.3.1.181). Catalysed by lipoyl(octanoyl) transferase: lipB (JK151_03760).
(2) [Lipoyl-carrier protein E2]-N6-octanoyl-L-lysine <=> Enzyme N6-(dihydrolipoyl)lysine. [Lipoyl-carrier protein E2]-N6-octanoyl-L-lysine + [Fe-S] cluster scaffold protein carrying a [4Fe-4S]2+ cluster + 2 S-Adenosyl-L-methionine + 2 Reduced [2Fe-2S] ferredoxin + 8 H+ <=> Enzyme N6-(dihydrolipoyl)lysine + [Fe-S] cluster scaffold protein + 2 Hydrogen sulfide + 4 Fe2+ + 2 L-Methionine + 2 5'-Deoxyadenosine + 2 Oxidized [2Fe-2S] ferredoxin (R12423, EC 2.8.1.8). Catalysed by lipoyl synthase: lipA (JK151_03765).
(3) From the substrate of step 1: Octanoyl-[acp] <=> [Glycine cleavage system H]-N6-octanoyl-L-lysine. Octanoyl-[acp] + Glycine cleavage system H <=> [Glycine cleavage system H]-N6-octanoyl-L-lysine + Acyl-carrier protein (R12428, EC 2.3.1.181). Catalysed by lipoyl(octanoyl) transferase: lipB.
(4) [Glycine cleavage system H]-N6-octanoyl-L-lysine <=> Dihydrolipoylprotein. [Glycine cleavage system H]-N6-octanoyl-L-lysine + [Fe-S] cluster scaffold protein carrying a [4Fe-4S]2+ cluster + 2 S-Adenosyl-L-methionine + 2 Reduced [2Fe-2S] ferredoxin + 8 H+ <=> Dihydrolipoylprotein + [Fe-S] cluster scaffold protein + 2 Hydrogen sulfide + 4 Fe2+ + 2 L-Methionine + 2 5'-Deoxyadenosine + 2 Oxidized [2Fe-2S] ferredoxin (R12424, EC 2.8.1.8). Catalysed by lipoyl synthase: lipA.

Reaction sequence 43:
(1) GMP <=> Guanosine. GMP + H2O <=> Guanosine + Orthophosphate (R01227, EC 3.1.3.5). Catalysed by 5'/3'-nucleotidase: surE.
(2) Guanosine <=> Guanine. Guanosine + Orthophosphate <=> Guanine + alpha-D-Ribose 1-phosphate (R02147, EC 2.4.2.1). Catalysed by purine-nucleoside/S-methyl-5'-thioadenosine phosphorylase / adenosine deaminase: pgeF; purine/pyrimidine-nucleoside phosphorylase: JK151_07605.
(3) Guanine <=> Xanthine. Guanine + H2O <=> Xanthine + Ammonia (R01676, EC 3.5.4.3). Catalysed by guanine deaminase: guaD (JK151_16570).
(4) Xanthine <=> Urate. Reaction R02103 (xdhA, xdhB), as in step 1 of reaction sequence 20.

Reaction sequence 44:
(1) 1,6-Anhydro-N-acetyl-beta-muramate <=> N-Acetylmuramic acid 6-phosphate. ATP + 1,6-Anhydro-N-acetyl-beta-muramate + H2O <=> ADP + N-Acetylmuramic acid 6-phosphate (R12755, EC 2.7.1.170). Catalysed by anhydro-N-acetylmuramic acid kinase: JK151_00380.
(2) N-Acetylmuramic acid 6-phosphate <=> N-Acetylmuramate. N-Acetylmuramic acid 6-phosphate + H2O <=> N-Acetylmuramate + Orthophosphate (R11785, EC 3.1.3.105). Catalysed by N-acetyl-D-muramate 6-phosphate phosphatase: gph (JK151_20270).
(3) N-Acetylmuramate <=> N-Acetylmuramic acid alpha-1-phosphate. N-Acetylmuramate + ATP <=> N-Acetylmuramic acid alpha-1-phosphate + ADP (R11024, EC 2.7.1.221). Catalysed by N-acetylmuramate 1-kinase: JK151_00275.
(4) N-Acetylmuramic acid alpha-1-phosphate <=> UDP-N-acetylmuramate. N-Acetylmuramic acid alpha-1-phosphate + UTP <=> UDP-N-acetylmuramate + Diphosphate (R11025, EC 2.7.7.99). Catalysed by N-acetyl-alpha-D-muramate 1-phosphate uridylyltransferase: JK151_00290.

Reaction sequence 45:
(1) 3-Phospho-D-glycerate <=> 3-Phosphonooxypyruvate. 3-Phospho-D-glycerate + NAD+ <=> 3-Phosphonooxypyruvate + NADH + H+ (R01513, EC 1.1.1.95). Catalysed by D-3-phosphoglycerate dehydrogenase / 2-oxoglutarate reductase: JK151_01940.
(2) 3-Phosphonooxypyruvate <=> O-Phospho-L-serine. O-Phospho-L-serine + 2-Oxoglutarate <=> 3-Phosphonooxypyruvate + L-Glutamate (R04173, EC 2.6.1.52). Catalysed by phosphoserine aminotransferase: serC (JK151_20240).
(3) O-Phospho-L-serine <=> L-Serine. O-Phospho-L-serine + H2O <=> L-Serine + Orthophosphate (R00582, EC 3.1.3.3). Catalysed by phosphoserine phosphatase: serB (JK151_06215).

Reaction sequence 46:
(1) Chorismate <=> Prephenate (R01715, EC 5.4.99.5). Catalysed by chorismate mutase: JK151_05015; chorismate mutase / prephenate dehydratase: pheA (JK151_20235).
(2) Prephenate <=> Phenylpyruvate. Prephenate <=> Phenylpyruvate + H2O + CO2 (R01373, EC 4.2.1.51, 4.2.1.91). Catalysed by cyclohexadienyl dehydratase: JK151_07800; chorismate mutase / prephenate dehydratase: pheA.
(3) Phenylpyruvate <=> L-Phenylalanine. L-Phenylalanine + 2-Oxoglutarate <=> Phenylpyruvate + L-Glutamate (R00694, EC 2.6.1.57, 2.6.1.9). Catalysed by histidinol-phosphate aminotransferase: JK151_15805, JK151_20230; aromatic-amino-acid transaminase: JK151_19555.

Reaction sequence 47:
(1) L-Glutamate <=> L-Glutamyl 5-phosphate. ATP + L-Glutamate <=> ADP + L-Glutamyl 5-phosphate (R00239, EC 2.7.2.11). Catalysed by glutamate 5-kinase: JK151_15065.
(2) L-Glutamyl 5-phosphate <=> L-Glutamate 5-semialdehyde. L-Glutamate 5-semialdehyde + Orthophosphate + NADP+ <=> L-Glutamyl 5-phosphate + NADPH + H+ (R03313, EC 1.2.1.41). Catalysed by glutamate-5-semialdehyde dehydrogenase: JK151_14680.
(3) L-Glutamate 5-semialdehyde <=> (S)-1-Pyrroline-5-carboxylate. L-Glutamate 5-semialdehyde <=> (S)-1-Pyrroline-5-carboxylate + H2O (R03314). Non-enzymatic.
(4) (S)-1-Pyrroline-5-carboxylate <=> L-Proline. L-Proline + NADP+ <=> (S)-1-Pyrroline-5-carboxylate + NADPH + H+ (R01251, EC 1.5.1.2). Catalysed by pyrroline-5-carboxylate reductase: JK151_07180.

Reaction sequence 48:
(1) alpha-D-Glucose <=> alpha-D-Glucose 6-phosphate. ATP + alpha-D-Glucose <=> ADP + alpha-D-Glucose 6-phosphate (R01786, EC 2.7.1.2). Catalysed by glucokinase: JK151_18520.
(2) alpha-D-Glucose 6-phosphate <=> D-Glucose 1-phosphate. D-Glucose 1-phosphate <=> alpha-D-Glucose 6-phosphate (R00959, EC 5.4.2.2). Catalysed by phosphomannomutase / phosphoglucomutase: JK151_01210.
(3) D-Glucose 1-phosphate <=> UDP-glucose. UTP + D-Glucose 1-phosphate <=> Diphosphate + UDP-glucose (R00289, EC 2.7.7.9). Catalysed by UTP--glucose-1-phosphate uridylyltransferase: galU (JK151_08365), galU (JK151_22570).

Reaction sequence 49:
(1) Phosphatidate <=> CDP-diacylglycerol. CTP + Phosphatidate <=> Diphosphate + CDP-diacylglycerol (R01799, EC 2.7.7.41). Catalysed by phosphatidate cytidylyltransferase: JK151_11375.
(2) CDP-diacylglycerol <=> Phosphatidylserine. CDP-diacylglycerol + L-Serine <=> CMP + Phosphatidylserine (R01800, EC 2.7.8.8). Catalysed by CDP-diacylglycerol---serine O-phosphatidyltransferase: pssA (JK151_12830).
(3) Phosphatidylserine <=> Phosphatidylethanolamine. Phosphatidylserine <=> Phosphatidylethanolamine + CO2 (R02055, EC 4.1.1.65). Catalysed by phosphatidylserine decarboxylase: JK151_12835.

Reaction sequence 50:
(1) Carbamoyl phosphate + L-Ornithine <=> L-Citrulline. Carbamoyl phosphate + L-Ornithine <=> Orthophosphate + L-Citrulline (R01398, EC 2.1.3.3). Catalysed by ornithine carbamoyltransferase: argF (JK151_07595).
(2) L-Citrulline + L-Aspartate <=> N-(L-Arginino)succinate. ATP + L-Citrulline + L-Aspartate <=> AMP + Diphosphate + N-(L-Arginino)succinate (R01954, EC 6.3.4.5). Catalysed by argininosuccinate synthase: argG (JK151_07600).
(3) N-(L-Arginino)succinate <=> L-Arginine + Fumarate. N-(L-Arginino)succinate <=> Fumarate + L-Arginine (R01086, EC 4.3.2.1). Catalysed by argininosuccinate lyase: argH (JK151_17175).

Reaction sequence 51:
(1) L-Serine <=> O-Acetyl-L-serine. L-Serine + Acetyl-CoA <=> O-Acetyl-L-serine + CoA (R00586, EC 2.3.1.30). Catalysed by serine O-acetyltransferase: cysE (JK151_09740).
(2) O-Acetyl-L-serine + Hydrogen sulfide <=> L-Cysteine. O-Acetyl-L-serine + Hydrogen sulfide <=> L-Cysteine + Acetate (R00897, EC 2.5.1.47). Catalysed by cysteine synthase: JK151_23030.

Reaction sequence 52:
(1) L-Glutamate <=> gamma-L-Glutamyl-L-cysteine. ATP + L-Glutamate + L-Cysteine <=> ADP + Orthophosphate + gamma-L-Glutamyl-L-cysteine (R00894, EC 6.3.2.2). Catalysed by glutamate---cysteine ligase: gshA (JK151_03650); glutamate---cysteine ligase / carboxylate-amine ligase: JK151_01785.
(2) gamma-L-Glutamyl-L-cysteine <=> Glutathione. ATP + gamma-L-Glutamyl-L-cysteine + Glycine <=> ADP + Orthophosphate + Glutathione (R00497, EC 6.3.2.3). Catalysed by glutathione synthase: gshB (JK151_03645).

Reaction sequence 53:
(1) Acetyl-CoA <=> Acetyl phosphate. Acetyl-CoA + Orthophosphate <=> CoA + Acetyl phosphate (R00230, EC 2.3.1.8). Catalysed by phosphate acetyltransferase: JK151_16825.
(2) Acetyl phosphate <=> Acetate. ATP + Acetate <=> ADP + Acetyl phosphate (R00315, EC 2.7.2.1). Catalysed by acetate kinase: JK151_16830.

Reaction sequence 54:
(1) Salicylate <=> 2,5-Dihydroxybenzoate. Salicylate + NADH + Oxygen + H+ <=> 2,5-Dihydroxybenzoate + NAD+ + H2O (R07709, EC 1.14.13.172). Catalysed by naphthalene 1,2-dioxygenase ferredoxin component: JK151_19145; naphthalene 1,2-dioxygenase ferredoxin reductase component: JK151_19130; salicylate 5-hydroxylase large subunit: JK151_19135; salicylate 5-hydroxylase small subunit: JK151_19140. Alternatively: Salicylate + NADPH + Oxygen + H+ <=> 2,5-Dihydroxybenzoate + NADP+ + H2O (R07710, EC 1.14.13.172). Catalysed by naphthalene 1,2-dioxygenase ferredoxin component: JK151_19145; naphthalene 1,2-dioxygenase ferredoxin reductase component: JK151_19130; salicylate 5-hydroxylase large subunit: JK151_19135; salicylate 5-hydroxylase small subunit: JK151_19140.

Reaction sequence 55:
(1) L-Proline <=> (S)-1-Pyrroline-5-carboxylate. L-Proline + Quinone <=> (S)-1-Pyrroline-5-carboxylate + Hydroquinone (R01253, EC 1.5.5.2). Catalysed by RHH-type transcriptional regulator, proline utilization regulon repressor / proline dehydrogenase / delta 1-pyrroline-5-carboxylate dehydrogenase: putA (JK151_01800).
(2) (S)-1-Pyrroline-5-carboxylate <=> L-Glutamate 5-semialdehyde. L-Glutamate 5-semialdehyde <=> (S)-1-Pyrroline-5-carboxylate + H2O (R03314). Non-enzymatic.
(3) L-Glutamate 5-semialdehyde <=> L-Glutamate. L-Glutamate 5-semialdehyde + NADP+ + H2O <=> L-Glutamate + NADPH + H+ (R13148, EC 1.2.1.88). Catalysed by RHH-type transcriptional regulator, proline utilization regulon repressor / proline dehydrogenase / delta 1-pyrroline-5-carboxylate dehydrogenase: putA.

Reaction sequence 56:
(1) UDP-N-acetyl-alpha-D-glucosamine <=> UDP-N-acetyl-D-mannosamine (R00420, EC 5.1.3.14). Catalysed by UDP-N-acetylglucosamine 2-epimerase (non-hydrolysing): wecB (JK151_12345), wecB (JK151_13870).
(2) UDP-N-acetyl-D-mannosamine <=> UDP-N-acetyl-D-mannosaminouronate. UDP-N-acetyl-D-mannosamine + 2 NAD+ + H2O <=> UDP-N-acetyl-D-mannosaminouronate + 2 NADH + 2 H+ (R03317, EC 1.1.1.336). Catalysed by UDP-N-acetyl-D-mannosaminuronic acid dehydrogenase: wecC (JK151_12340).

Reaction sequence 57 (genes listed for only part of it):
(1) GTP <=> Formamidopyrimidine nucleoside triphosphate. Reaction R00428 (JK151_08455), as in step 1 of reaction sequence 14.
(2) Formamidopyrimidine nucleoside triphosphate <=> 2,5-Diaminopyrimidine nucleoside triphosphate. Reaction R05046 (JK151_08455), as in step 2 of reaction sequence 14.
(3) 2,5-Diaminopyrimidine nucleoside triphosphate <=> 2,5-Diamino-6-(5'-triphosphoryl-3',4'-trihydroxy-2'-oxopentyl)-amino-4-oxopyrimidine. Reaction R05048 (JK151_08455), as in step 3 of reaction sequence 14.
(4) 2,5-Diamino-6-(5'-triphosphoryl-3',4'-trihydroxy-2'-oxopentyl)-amino-4-oxopyrimidine <=> 7,8-Dihydroneopterin 3'-triphosphate. Reaction R04639 (JK151_08455), as in step 4 of reaction sequence 14.
(5) 7,8-Dihydroneopterin 3'-triphosphate <=> Dihydroneopterin phosphate. 7,8-Dihydroneopterin 3'-triphosphate + H2O <=> Dihydroneopterin phosphate + Diphosphate (R04638, EC 3.6.1.67). Catalysed by dihydroneopterin triphosphate diphosphatase: nudB (JK151_00520).
(6) Dihydroneopterin phosphate <=> 7,8-Dihydroneopterin. Reaction R04621.
* Alternative to steps 5-6: 7,8-Dihydroneopterin 3'-triphosphate <=> 7,8-Dihydroneopterin. 7,8-Dihydroneopterin 3'-triphosphate + 3 H2O <=> 7,8-Dihydroneopterin + 3 Orthophosphate (R04620, EC 3.1.3.1). Catalysed by alkaline phosphatase: JK151_02345, JK151_02350.
(7) 7,8-Dihydroneopterin <=> 6-(Hydroxymethyl)-7,8-dihydropterin. 7,8-Dihydroneopterin <=> Glycolaldehyde + 6-(Hydroxymethyl)-7,8-dihydropterin (R03504, EC 4.1.2.25). Catalysed by 7,8-dihydroneopterin aldolase/epimerase/oxygenase: JK151_04215.
(8) 6-(Hydroxymethyl)-7,8-dihydropterin <=> 6-Hydroxymethyl-7,8-dihydropterin diphosphate. ATP + 6-(Hydroxymethyl)-7,8-dihydropterin <=> AMP + 6-Hydroxymethyl-7,8-dihydropterin diphosphate (R03503, EC 2.7.6.3). Catalysed by 2-amino-4-hydroxy-6-hydroxymethyldihydropteridine diphosphokinase: folK (JK151_07475).
(9) From the product of step 7: 6-(Hydroxymethyl)-7,8-dihydropterin <=> Dihydropteroate. Reaction R03066.
(10) From the product of step 8: 6-Hydroxymethyl-7,8-dihydropterin diphosphate <=> Dihydropteroate. Reaction R03067.
(11) Dihydropteroate <=> Dihydrofolate. ATP + Dihydropteroate + L-Glutamate <=> ADP + Orthophosphate + Dihydrofolate (R02237, EC 6.3.2.12, 6.3.2.17). Catalysed by dihydrofolate synthase / folylpolyglutamate synthase: folC (JK151_21155).
(12) Dihydrofolate <=> Tetrahydrofolate. Tetrahydrofolate + NAD+ <=> Dihydrofolate + NADH + H+ (R00936, EC 1.5.1.3). Catalysed by dihydrofolate reductase: JK151_20025. Alternatively: Tetrahydrofolate + NADP+ <=> Dihydrofolate + NADPH + H+ (R00939, EC 1.5.1.3). Catalysed by dihydrofolate reductase: JK151_20025.

Reaction sequence 58 (genes listed for only part of it):
(1) beta-D-Glucose 6-phosphate <=> D-Glucono-1,5-lactone 6-phosphate. Reaction R02736 (zwf), as in step 1 of reaction sequence 36. Alternatively: beta-D-Glucose 6-phosphate + NAD+ <=> D-Glucono-1,5-lactone 6-phosphate + NADH + H+ (R10907, EC 1.1.1.363). Catalysed by glucose-6-phosphate 1-dehydrogenase: zwf.
(2) D-Glucono-1,5-lactone 6-phosphate <=> 6-Phospho-D-gluconate. Reaction R02035 (pgl, JK151_02110), as in step 2 of reaction sequence 36.
(3) 6-Phospho-D-gluconate <=> D-Ribulose 5-phosphate. Reaction R01528 or R10221.
(4) D-Ribulose 5-phosphate <=> D-Xylulose 5-phosphate. Reaction R01529 (rpe), as in step 4 of reaction sequence 28.
(5) From the product of step 3: D-Ribulose 5-phosphate <=> D-Ribose 5-phosphate. Reaction R01056 (rpiA), as in step 5 of reaction sequence 28.
(6) D-Ribose 5-phosphate + D-Xylulose 5-phosphate <=> Sedoheptulose 7-phosphate + D-Glyceraldehyde 3-phosphate. Reaction R01641 (tkt), as in step 3 of reaction sequence 28.
(7) Sedoheptulose 7-phosphate + D-Glyceraldehyde 3-phosphate <=> D-Erythrose 4-phosphate + D-Fructose 6-phosphate. Reaction R08575 (tal), as in step 2 of reaction sequence 28.
(8) D-Erythrose 4-phosphate + D-Xylulose 5-phosphate <=> D-Fructose 6-phosphate + D-Glyceraldehyde 3-phosphate. Reaction R01067 (tkt), as in step 1 of reaction sequence 28.
(9) D-Fructose 6-phosphate <=> alpha-D-Glucose 6-phosphate. alpha-D-Glucose 6-phosphate <=> D-Fructose 6-phosphate (R13199, EC 5.3.1.9). Catalysed by glucose-6-phosphate isomerase: pgi (JK151_06650).
(10) alpha-D-Glucose 6-phosphate <=> beta-D-Glucose 6-phosphate (R02739, EC 5.3.1.9). Catalysed by glucose-6-phosphate isomerase: pgi.

Reaction sequence 59:
(1) L-Aspartate <=> 4-Phospho-L-aspartate. Reaction R00480 (JK151_09785), as in step 1 of reaction sequence 6.
(2) 4-Phospho-L-aspartate <=> L-Aspartate 4-semialdehyde. Reaction R02291 (asd), as in step 2 of reaction sequence 6.
(3) L-Aspartate 4-semialdehyde <=> L-Homoserine. L-Homoserine + NAD+ <=> L-Aspartate 4-semialdehyde + NADH + H+ (R01773, EC 1.1.1.3). Catalysed by homoserine dehydrogenase: JK151_10950. Alternatively: L-Homoserine + NADP+ <=> L-Aspartate 4-semialdehyde + NADPH + H+ (R01775, EC 1.1.1.3). Catalysed by homoserine dehydrogenase: JK151_10950.

This pathway is Metabolic pathways - Ralstonia syzygii subsp. celebesensis.
KEGG pathway rsg01100
